EMBL GEMs Streptococcus dysgalactiae subsp equisimilis AC 2713: Pyruvate metabolism
Organism: Streptococcus dysgalactiae subsp equisimilis AC 2713
9 reactions and 9 genes.
The model file names no subsystems; reactions are grouped by the subsystem or pathway that their identifiers have in BiGG, VMH, KEGG or MetaCyc, so a group may be only a fragment of its pathway.

1. Acetate kinase, EC 2.7.2.15
   Acetate + ATP <=> Acetyl phosphate + ADP  (cytosol)
   Genes: I6H74_RS00900

2. Phosphotransacetylase, EC 2.3.1.8
   Acetyl-CoA + Phosphate <=> Acetyl phosphate + CoA  (cytosol)
   Genes: pta

3. D-Lactaldehyde NAD+ oxidoreductase (glutathione-formylating)
   Reduced glutathione + D-Lactaldehyde + NAD+ <=> H+ + (R)-S-Lactoylglutathione + NADH  (cytosol)

4. Oxaloacetate decarboxylase, EC 4.1.1.3
   H+ + Oxaloacetate => CO2 + Pyruvate  (cytosol)
   Genes: WP_080600810.1 or (WP_003061553.1 and WP_080600810.1)

5. Pyruvate formate lyase, EC 2.3.1.54
   CoA + Pyruvate => Acetyl-CoA + Formate  (cytosol)
   Genes: pflB or (WP_015057218.1 and WP_015057220.1)

6. Acetaldehyde dehydrogenase (acetylating), EC 1.2.1.10
   Acetaldehyde + CoA + NAD+ <=> Acetyl-CoA + H+ + NADH  (cytosol)
   Genes: WP_003061811.1

7. Succinyl-CoA:acetate CoA transferase, EC 2.8.3.18
   Acetate + Succinyl-CoA <=> Acetyl-CoA + Succinate  (cytosol)

8. Alcohol dehydrogenase  reverse rxn  acetaldehyde   ethanol, EC 1.1.1.71
   Acetaldehyde + H+ + NADH => Ethanol + NAD+  (cytosol)
   Genes: WP_015057191.1

9. Alcohol dehydrogenase (ethanol), EC 1.1.1.71
   Ethanol + NAD+ <=> Acetaldehyde + H+ + NADH  (cytosol)
   Genes: WP_015057191.1

Genes: WP_003061811.1, I6H74_RS00900, WP_015057191.1, WP_080600810.1, WP_003061553.1, pflB, WP_015057218.1, WP_015057220.1, pta